ecModel_batch (SysBioChalmers/EnzymeConstrained_humanModels): N-glycan metabolism (part 2 of 2)
Organism: Homo sapiens
237 reactions and 69 genes.

120. (No4)
   7.5075e-05 prot_O60476 [extracellular] + pmet_HMR_7308 [Golgi apparatus] => (alpha-D-mannosyl)7-beta-D-mannosyl-diacetylchitobiosyl-L-asparagine, isoform A (protein) [Golgi apparatus] + mannose [Golgi apparatus]
   Genes: MAN1A2

121. (arm)
   (alpha-D-mannosyl)8-beta-D-mannosyl-diacetylchitobiosyl-L-asparagine (protein) + H2O => pmet_HMR_7309  (Golgi apparatus)
   Genes: MAN1A1 or MAN1C1 or MAN1B1 or MAN1A2

122. (No1)
   7.5075e-05 prot_P33908 [extracellular] + pmet_HMR_7309 [Golgi apparatus] => (alpha-D-mannosyl)7-beta-D-mannosyl-diacetylchitobiosyl-L-asparagine, isoform C (protein) [Golgi apparatus] + mannose [Golgi apparatus]
   Genes: MAN1A1

123. (arm)
   (alpha-D-mannosyl)7-beta-D-mannosyl-diacetylchitobiosyl-L-asparagine, isoform C (protein) + H2O => pmet_HMR_7314  (Golgi apparatus)
   Genes: MAN1A1 or MAN1C1 or MAN1B1 or MAN1A2

124. (No1)
   7.5075e-05 prot_P33908 [extracellular] + pmet_HMR_7314 [Golgi apparatus] => (alpha-D-mannosyl)6-beta-D-mannosyl-diacetylchitobiosyl-L-asparagine (protein) (C) [Golgi apparatus] + mannose [Golgi apparatus]
   Genes: MAN1A1

125. (No2)
   7.5075e-05 prot_Q9NR34 [extracellular] + pmet_HMR_7314 [Golgi apparatus] => (alpha-D-mannosyl)6-beta-D-mannosyl-diacetylchitobiosyl-L-asparagine (protein) (C) [Golgi apparatus] + mannose [Golgi apparatus]
   Genes: MAN1C1

126. (No3)
   7.5075e-05 prot_Q9UKM7 [extracellular] + pmet_HMR_7314 [Golgi apparatus] => (alpha-D-mannosyl)6-beta-D-mannosyl-diacetylchitobiosyl-L-asparagine (protein) (C) [Golgi apparatus] + mannose [Golgi apparatus]
   Genes: MAN1B1

127. (No4)
   7.5075e-05 prot_O60476 [extracellular] + pmet_HMR_7314 [Golgi apparatus] => (alpha-D-mannosyl)6-beta-D-mannosyl-diacetylchitobiosyl-L-asparagine (protein) (C) [Golgi apparatus] + mannose [Golgi apparatus]
   Genes: MAN1A2

128. (No2)
   7.5075e-05 prot_Q9NR34 [extracellular] + pmet_HMR_7309 [Golgi apparatus] => (alpha-D-mannosyl)7-beta-D-mannosyl-diacetylchitobiosyl-L-asparagine, isoform C (protein) [Golgi apparatus] + mannose [Golgi apparatus]
   Genes: MAN1C1

129. (No3)
   7.5075e-05 prot_Q9UKM7 [extracellular] + pmet_HMR_7309 [Golgi apparatus] => (alpha-D-mannosyl)7-beta-D-mannosyl-diacetylchitobiosyl-L-asparagine, isoform C (protein) [Golgi apparatus] + mannose [Golgi apparatus]
   Genes: MAN1B1

130. (No4)
   7.5075e-05 prot_O60476 [extracellular] + pmet_HMR_7309 [Golgi apparatus] => (alpha-D-mannosyl)7-beta-D-mannosyl-diacetylchitobiosyl-L-asparagine, isoform C (protein) [Golgi apparatus] + mannose [Golgi apparatus]
   Genes: MAN1A2

131. (arm)
   (alpha-D-mannosyl)7-beta-D-mannosyl-diacetylchitobiosyl-L-asparagine, isoform B (protein) + H2O => pmet_HMR_7311  (Golgi apparatus)
   Genes: MAN1A1 or MAN1C1 or MAN1B1 or MAN1A2

132. (No1)
   7.5075e-05 prot_P33908 [extracellular] + pmet_HMR_7311 [Golgi apparatus] => (alpha-D-mannosyl)6-beta-D-mannosyl-diacetylchitobiosyl-L-asparagine (protein) (B1) [Golgi apparatus] + mannose [Golgi apparatus]
   Genes: MAN1A1

133. (arm)
   (alpha-D-mannosyl)6-beta-D-mannosyl-diacetylchitobiosyl-L-asparagine (protein) (B1) + H2O => pmet_HMR_7316  (Golgi apparatus)
   Genes: MAN1A1 or MAN1C1 or MAN1B1 or MAN1A2

134. (No1)
   7.5075e-05 prot_P33908 [extracellular] + pmet_HMR_7316 [Golgi apparatus] => (alpha-D-mannosyl)5-beta-D-mannosyl-diacetylchitobiosyl-L-asparagine (protein) (B1) [Golgi apparatus] + mannose [Golgi apparatus]
   Genes: MAN1A1

135. (arm)
   (alpha-D-mannosyl)5-beta-D-mannosyl-diacetylchitobiosyl-L-asparagine (protein) (B1) + H2O => pmet_HMR_7321  (Golgi apparatus)
   Genes: MAN1A1 or MAN1C1 or MAN1B1 or MAN1A2

136. (No1)
   7.5075e-05 prot_P33908 [extracellular] + pmet_HMR_7321 [Golgi apparatus] => (alpha-D-mannosyl)4-beta-D-mannosyl-diacetylchitobiosyl-L-asparagine (protein) [Golgi apparatus] + mannose [Golgi apparatus]
   Genes: MAN1A1

137. (No2)
   7.5075e-05 prot_Q9NR34 [extracellular] + pmet_HMR_7321 [Golgi apparatus] => (alpha-D-mannosyl)4-beta-D-mannosyl-diacetylchitobiosyl-L-asparagine (protein) [Golgi apparatus] + mannose [Golgi apparatus]
   Genes: MAN1C1

138. (No3)
   7.5075e-05 prot_Q9UKM7 [extracellular] + pmet_HMR_7321 [Golgi apparatus] => (alpha-D-mannosyl)4-beta-D-mannosyl-diacetylchitobiosyl-L-asparagine (protein) [Golgi apparatus] + mannose [Golgi apparatus]
   Genes: MAN1B1

139. (No4)
   7.5075e-05 prot_O60476 [extracellular] + pmet_HMR_7321 [Golgi apparatus] => (alpha-D-mannosyl)4-beta-D-mannosyl-diacetylchitobiosyl-L-asparagine (protein) [Golgi apparatus] + mannose [Golgi apparatus]
   Genes: MAN1A2

140. (No2)
   7.5075e-05 prot_Q9NR34 [extracellular] + pmet_HMR_7316 [Golgi apparatus] => (alpha-D-mannosyl)5-beta-D-mannosyl-diacetylchitobiosyl-L-asparagine (protein) (B1) [Golgi apparatus] + mannose [Golgi apparatus]
   Genes: MAN1C1

141. (No3)
   7.5075e-05 prot_Q9UKM7 [extracellular] + pmet_HMR_7316 [Golgi apparatus] => (alpha-D-mannosyl)5-beta-D-mannosyl-diacetylchitobiosyl-L-asparagine (protein) (B1) [Golgi apparatus] + mannose [Golgi apparatus]
   Genes: MAN1B1

142. (No4)
   7.5075e-05 prot_O60476 [extracellular] + pmet_HMR_7316 [Golgi apparatus] => (alpha-D-mannosyl)5-beta-D-mannosyl-diacetylchitobiosyl-L-asparagine (protein) (B1) [Golgi apparatus] + mannose [Golgi apparatus]
   Genes: MAN1A2

143. (No2)
   7.5075e-05 prot_Q9NR34 [extracellular] + pmet_HMR_7311 [Golgi apparatus] => (alpha-D-mannosyl)6-beta-D-mannosyl-diacetylchitobiosyl-L-asparagine (protein) (B1) [Golgi apparatus] + mannose [Golgi apparatus]
   Genes: MAN1C1

144. (No3)
   7.5075e-05 prot_Q9UKM7 [extracellular] + pmet_HMR_7311 [Golgi apparatus] => (alpha-D-mannosyl)6-beta-D-mannosyl-diacetylchitobiosyl-L-asparagine (protein) (B1) [Golgi apparatus] + mannose [Golgi apparatus]
   Genes: MAN1B1

145. (No4)
   7.5075e-05 prot_O60476 [extracellular] + pmet_HMR_7311 [Golgi apparatus] => (alpha-D-mannosyl)6-beta-D-mannosyl-diacetylchitobiosyl-L-asparagine (protein) (B1) [Golgi apparatus] + mannose [Golgi apparatus]
   Genes: MAN1A2

146. (arm)
   (alpha-D-mannosyl)7-beta-D-mannosyl-diacetylchitobiosyl-L-asparagine, isoform B (protein) + H2O => pmet_HMR_7312  (Golgi apparatus)
   Genes: MAN1A1 or MAN1C1 or MAN1B1 or MAN1A2

147. (No1)
   7.5075e-05 prot_P33908 [extracellular] + pmet_HMR_7312 [Golgi apparatus] => (alpha-D-mannosyl)6-beta-D-mannosyl-diacetylchitobiosyl-L-asparagine (protein) (B2) [Golgi apparatus] + mannose [Golgi apparatus]
   Genes: MAN1A1

148. (arm)
   (alpha-D-mannosyl)6-beta-D-mannosyl-diacetylchitobiosyl-L-asparagine (protein) (B2) + H2O => pmet_HMR_7317  (Golgi apparatus)
   Genes: MAN1A1 or MAN1C1 or MAN1B1 or MAN1A2

149. (No1)
   7.5075e-05 prot_P33908 [extracellular] + pmet_HMR_7317 [Golgi apparatus] => (alpha-D-mannosyl)5-beta-D-mannosyl-diacetylchitobiosyl-L-asparagine (protein) (B1) [Golgi apparatus] + mannose [Golgi apparatus]
   Genes: MAN1A1

150. (No2)
   7.5075e-05 prot_Q9NR34 [extracellular] + pmet_HMR_7317 [Golgi apparatus] => (alpha-D-mannosyl)5-beta-D-mannosyl-diacetylchitobiosyl-L-asparagine (protein) (B1) [Golgi apparatus] + mannose [Golgi apparatus]
   Genes: MAN1C1

151. (No3)
   7.5075e-05 prot_Q9UKM7 [extracellular] + pmet_HMR_7317 [Golgi apparatus] => (alpha-D-mannosyl)5-beta-D-mannosyl-diacetylchitobiosyl-L-asparagine (protein) (B1) [Golgi apparatus] + mannose [Golgi apparatus]
   Genes: MAN1B1

152. (No4)
   7.5075e-05 prot_O60476 [extracellular] + pmet_HMR_7317 [Golgi apparatus] => (alpha-D-mannosyl)5-beta-D-mannosyl-diacetylchitobiosyl-L-asparagine (protein) (B1) [Golgi apparatus] + mannose [Golgi apparatus]
   Genes: MAN1A2

153. (arm)
   (alpha-D-mannosyl)6-beta-D-mannosyl-diacetylchitobiosyl-L-asparagine (protein) (B2) + H2O => pmet_HMR_7318  (Golgi apparatus)
   Genes: MAN1A1 or MAN1C1 or MAN1B1 or MAN1A2

154. (No1)
   7.5075e-05 prot_P33908 [extracellular] + pmet_HMR_7318 [Golgi apparatus] => (alpha-D-mannosyl)5-beta-D-mannosyl-diacetylchitobiosyl-L-asparagine (protein) (B2) [Golgi apparatus] + mannose [Golgi apparatus]
   Genes: MAN1A1

155. (arm)
   (alpha-D-mannosyl)5-beta-D-mannosyl-diacetylchitobiosyl-L-asparagine (protein) (B2) + H2O => pmet_HMR_7322  (Golgi apparatus)
   Genes: MAN1A1 or MAN1C1 or MAN1B1 or MAN1A2

156. (No1)
   7.5075e-05 prot_P33908 [extracellular] + pmet_HMR_7322 [Golgi apparatus] => (alpha-D-mannosyl)4-beta-D-mannosyl-diacetylchitobiosyl-L-asparagine (protein) [Golgi apparatus] + mannose [Golgi apparatus]
   Genes: MAN1A1

157. (No2)
   7.5075e-05 prot_Q9NR34 [extracellular] + pmet_HMR_7322 [Golgi apparatus] => (alpha-D-mannosyl)4-beta-D-mannosyl-diacetylchitobiosyl-L-asparagine (protein) [Golgi apparatus] + mannose [Golgi apparatus]
   Genes: MAN1C1

158. (No3)
   7.5075e-05 prot_Q9UKM7 [extracellular] + pmet_HMR_7322 [Golgi apparatus] => (alpha-D-mannosyl)4-beta-D-mannosyl-diacetylchitobiosyl-L-asparagine (protein) [Golgi apparatus] + mannose [Golgi apparatus]
   Genes: MAN1B1

159. (No4)
   7.5075e-05 prot_O60476 [extracellular] + pmet_HMR_7322 [Golgi apparatus] => (alpha-D-mannosyl)4-beta-D-mannosyl-diacetylchitobiosyl-L-asparagine (protein) [Golgi apparatus] + mannose [Golgi apparatus]
   Genes: MAN1A2

160. (No2)
   7.5075e-05 prot_Q9NR34 [extracellular] + pmet_HMR_7318 [Golgi apparatus] => (alpha-D-mannosyl)5-beta-D-mannosyl-diacetylchitobiosyl-L-asparagine (protein) (B2) [Golgi apparatus] + mannose [Golgi apparatus]
   Genes: MAN1C1

161. (No3)
   7.5075e-05 prot_Q9UKM7 [extracellular] + pmet_HMR_7318 [Golgi apparatus] => (alpha-D-mannosyl)5-beta-D-mannosyl-diacetylchitobiosyl-L-asparagine (protein) (B2) [Golgi apparatus] + mannose [Golgi apparatus]
   Genes: MAN1B1

162. (No4)
   7.5075e-05 prot_O60476 [extracellular] + pmet_HMR_7318 [Golgi apparatus] => (alpha-D-mannosyl)5-beta-D-mannosyl-diacetylchitobiosyl-L-asparagine (protein) (B2) [Golgi apparatus] + mannose [Golgi apparatus]
   Genes: MAN1A2

163. (No2)
   7.5075e-05 prot_Q9NR34 [extracellular] + pmet_HMR_7312 [Golgi apparatus] => (alpha-D-mannosyl)6-beta-D-mannosyl-diacetylchitobiosyl-L-asparagine (protein) (B2) [Golgi apparatus] + mannose [Golgi apparatus]
   Genes: MAN1C1

164. (No3)
   7.5075e-05 prot_Q9UKM7 [extracellular] + pmet_HMR_7312 [Golgi apparatus] => (alpha-D-mannosyl)6-beta-D-mannosyl-diacetylchitobiosyl-L-asparagine (protein) (B2) [Golgi apparatus] + mannose [Golgi apparatus]
   Genes: MAN1B1

165. (No4)
   7.5075e-05 prot_O60476 [extracellular] + pmet_HMR_7312 [Golgi apparatus] => (alpha-D-mannosyl)6-beta-D-mannosyl-diacetylchitobiosyl-L-asparagine (protein) (B2) [Golgi apparatus] + mannose [Golgi apparatus]
   Genes: MAN1A2

166. (arm)
   H2O + PA6 => pmet_HMR_7580  (extracellular)
   Genes: FUCA2 or FUCA1

167. (No1)
   pmet_HMR_7580 + 1.6244e-05 prot_Q9BTY2 => 6-deoxy-L-galactose + de-Fuc form of PA6  (extracellular)
   Genes: FUCA2

168. (No2)
   pmet_HMR_7580 + 1.6244e-05 prot_P04066 => 6-deoxy-L-galactose + de-Fuc form of PA6  (extracellular)
   Genes: FUCA1

169. (arm)
   H2O + PA6 => pmet_HMR_7582  (lysosome)
   Genes: FUCA2 or FUCA1

170. (No1)
   1.6244e-05 prot_Q9BTY2 [extracellular] + pmet_HMR_7582 [lysosome] => 6-deoxy-L-galactose [lysosome] + de-Fuc form of PA6 [lysosome]
   Genes: FUCA2

171. (No1)
   de-Fuc form of PA6 [lysosome] + H2O [lysosome] + 1.0684e-06 prot_P20933 [extracellular] => L-asparagine [lysosome] + de-Fuc form of PA6 (wo peptide linkage) [lysosome]
   Genes: AGA

172. (No1)
   de-Fuc form of PA6 (wo peptide linkage) [lysosome] + H2O [lysosome] + 0.00013175 prot_Q8NFI3 [extracellular] => de-Fuc, GlcNAc removed PA6 (wo peptide linkage) [lysosome] + N-acetylglucosamine [lysosome]
   Genes: ENGASE

173. (arm)
   de-Fuc, GlcNAc removed PA6 (wo peptide linkage) + 2 H2O => pmet_HMR_7576  (lysosome)
   Genes: CTSA or NEU2 or NEU3 or GLB1 or NEU4 or NEU1

174. (No1)
   pmet_HMR_7576 [lysosome] + 1.5632e-07 prot_P10619 [extracellular] => l2n2m2mn [lysosome] + 2 N-acetylneuraminate [lysosome]
   Genes: CTSA

175. (arm)
   2 H2O + l2n2m2mn => pmet_HMR_7577  (lysosome)
   Genes: CTSA or GALNS or GLB1 or NEU1

176. (No1)
   1.5632e-07 prot_P10619 [extracellular] + pmet_HMR_7577 [lysosome] => 2 galactose [lysosome] + n2m2mn [lysosome]
   Genes: CTSA

177. (arm)
   2 H2O + n2m2mn => pmet_HMR_7578  (lysosome)
   Genes: HEXB or HEXD or HEXA

178. (No1)
   2.0032e-07 prot_P07686 [extracellular] + pmet_HMR_7578 [lysosome] => (alpha-D-mannosyl)2-beta-D-mannosyl-N-acetylglucosamine [lysosome] + 2 N-acetylglucosamine [lysosome]
   Genes: HEXB

179. (arm)
   (alpha-D-mannosyl)2-beta-D-mannosyl-N-acetylglucosamine + 2 H2O => pmet_HMR_7428  (lysosome)
   Genes: MAN2B2 or MAN2B1 or MAN2C1

180. (No1)
   pmet_HMR_7428 [lysosome] + 1.294e-05 prot_Q9Y2E5 [extracellular] => beta-1,4-mannose-N-acetylglucosamine [lysosome] + 2 mannose [lysosome]
   Genes: MAN2B2

181. (No1)
   beta-1,4-mannose-N-acetylglucosamine [lysosome] + H2O [lysosome] + 5.9186e-06 prot_O00462 [extracellular] => mannose [lysosome] + N-acetylglucosamine [lysosome]
   Genes: MANBA

182. (No2)
   pmet_HMR_7428 [lysosome] + 1.294e-05 prot_O00754 [extracellular] => beta-1,4-mannose-N-acetylglucosamine [lysosome] + 2 mannose [lysosome]
   Genes: MAN2B1

183. (No3)
   pmet_HMR_7428 [lysosome] + 1.294e-05 prot_Q9NTJ4 [extracellular] => beta-1,4-mannose-N-acetylglucosamine [lysosome] + 2 mannose [lysosome]
   Genes: MAN2C1

184. (No2)
   2.0032e-07 prot_Q8WVB3 [extracellular] + pmet_HMR_7578 [lysosome] => (alpha-D-mannosyl)2-beta-D-mannosyl-N-acetylglucosamine [lysosome] + 2 N-acetylglucosamine [lysosome]
   Genes: HEXD

185. (No3)
   2.0032e-07 prot_P06865 [extracellular] + pmet_HMR_7578 [lysosome] => (alpha-D-mannosyl)2-beta-D-mannosyl-N-acetylglucosamine [lysosome] + 2 N-acetylglucosamine [lysosome]
   Genes: HEXA

186. (No2)
   pmet_HMR_7577 [lysosome] + 5.1824e-05 prot_P34059 [extracellular] => 2 galactose [lysosome] + n2m2mn [lysosome]
   Genes: GALNS

187. (No3)
   1.9069e-06 prot_P16278 [extracellular] + pmet_HMR_7577 [lysosome] => 2 galactose [lysosome] + n2m2mn [lysosome]
   Genes: GLB1

188. (No4)
   1.2077e-05 prot_Q99519 [extracellular] + pmet_HMR_7577 [lysosome] => 2 galactose [lysosome] + n2m2mn [lysosome]
   Genes: NEU1

189. (No2)
   pmet_HMR_7576 [lysosome] + 1.2077e-05 prot_Q9Y3R4 [extracellular] => l2n2m2mn [lysosome] + 2 N-acetylneuraminate [lysosome]
   Genes: NEU2

190. (No3)
   pmet_HMR_7576 [lysosome] + 1.2077e-05 prot_Q9UQ49 [extracellular] => l2n2m2mn [lysosome] + 2 N-acetylneuraminate [lysosome]
   Genes: NEU3

191. (No4)
   1.9069e-06 prot_P16278 [extracellular] + pmet_HMR_7576 [lysosome] => l2n2m2mn [lysosome] + 2 N-acetylneuraminate [lysosome]
   Genes: GLB1

192. (No5)
   pmet_HMR_7576 [lysosome] + 1.2077e-05 prot_Q8WWR8 [extracellular] => l2n2m2mn [lysosome] + 2 N-acetylneuraminate [lysosome]
   Genes: NEU4

193. (No6)
   pmet_HMR_7576 [lysosome] + 1.2077e-05 prot_Q99519 [extracellular] => l2n2m2mn [lysosome] + 2 N-acetylneuraminate [lysosome]
   Genes: NEU1

194. (No2)
   1.6244e-05 prot_P04066 [extracellular] + pmet_HMR_7582 [lysosome] => 6-deoxy-L-galactose [lysosome] + de-Fuc form of PA6 [lysosome]
   Genes: FUCA1

195. (No1)
   H2O [lysosome] + n2m2nmasn [lysosome] + 1.0684e-06 prot_P20933 [extracellular] => L-asparagine [lysosome] + n2m2nm [lysosome]
   Genes: AGA

196. (No1)
   H2O [lysosome] + n2m2nm [lysosome] + 0.00013175 prot_Q8NFI3 [extracellular] => n2m2nmn [lysosome] + N-acetylglucosamine [lysosome]
   Genes: ENGASE

197. (arm)
   3 H2O + n2m2nmn => pmet_HMR_7587  (lysosome)
   Genes: HEXB or HEXD or HEXA

198. (No1)
   2.0032e-07 prot_P07686 [extracellular] + pmet_HMR_7587 [lysosome] => (alpha-D-mannosyl)2-beta-D-mannosyl-N-acetylglucosamine [lysosome] + 3 N-acetylglucosamine [lysosome]
   Genes: HEXB

199. (No2)
   2.0032e-07 prot_Q8WVB3 [extracellular] + pmet_HMR_7587 [lysosome] => (alpha-D-mannosyl)2-beta-D-mannosyl-N-acetylglucosamine [lysosome] + 3 N-acetylglucosamine [lysosome]
   Genes: HEXD

200. (No3)
   2.0032e-07 prot_P06865 [extracellular] + pmet_HMR_7587 [lysosome] => (alpha-D-mannosyl)2-beta-D-mannosyl-N-acetylglucosamine [lysosome] + 3 N-acetylglucosamine [lysosome]
   Genes: HEXA

201. HMR 7255
   dehydrodolichol-diphosphate => dolichyl-diphosphate  (cytosol)

202. (No1)
   dolichyl-diphosphate [cytosol] + H2O [cytosol] + 1.1574e-06 prot_Q86YN1 [extracellular] => dolichyl-phosphate [cytosol] + Pi [cytosol]
   Genes: DOLPP1

203. Dolichyl-Diphosphooligosaccharide:Protein-L-Asparagine Oligopolysaccharidotransferase (Uterus), EC 2.4.1.119
   L-asparagine + 0.1 (Alpha-D-Glucosyl)3-(Alpha-D-Mannosyl)8-Beta-D-Mannosyl-Diacetylchitobiosyldiphosphodolichol, Human Uterine Homolog => (alpha-D-Glucosyl)3-(alpha-D-mannosyl)8-beta-D-mannosyl-diacetylchitobiosyl-L-asparagine (protein) + H+ + 0.1 Dolichol Diphosphate, Human Uterine Homolog  (endoplasmic reticulum)
   Genes: RPN2 or DAD1 or RPN1 or DDOST

204. Dolichyl-Diphosphate Phosphohydrolase, Human (Uterus) (No1)
   H2O [endoplasmic reticulum] + 0.1 Dolichol Diphosphate, Human Uterine Homolog [endoplasmic reticulum] + 1.1574e-06 prot_Q86YN1 [extracellular] => H+ [endoplasmic reticulum] + Pi [endoplasmic reticulum] + 0.1 Dolichyl Phosphate [endoplasmic reticulum]
   Genes: DOLPP1

205. Dolichyl-Phosphate-Glucose-Glycolipid Alpha-Glucosyltransferase (Uterus) (No1)
   H2O [endoplasmic reticulum] + 0.1 Dolichyl Phosphate [endoplasmic reticulum] + 5.0875e-08 prot_Q5BKT4 [extracellular] => Pi [endoplasmic reticulum] + 0.1 Dolichol, Human Uterine Homolog [endoplasmic reticulum]
   Genes: ALG10

206. Dolichol Diffusion, Human (Uterus), EC 3.6.1.43
   0.1 Dolichol, Human Uterine Homolog [endoplasmic reticulum] => 0.1 Dolichol, Human Uterine Homolog [cytosol]

207. Dolichol Kinase, Human (Uterus), EC 2.7.1.108
   CTP + 0.1 Dolichol, Human Uterine Homolog => CDP + H+ + 0.1 Dolichyl Phosphate  (cytosol)

208. Dolichyl-Phosphate-Mannose-Glycolipid Alpha-Mannosyltransferase (Uterus) (No1)
   GDP-mannose [cytosol] + 0.1 Dolichyl Phosphate [cytosol] + 95.7854 prot_Q9BV10 [extracellular] => GDP [cytosol] + 0.1 Dolichyl Phosphate D-Mannose, Human Uterine Homolog [cytosol]
   Genes: ALG12

209. Dolichol-Phosphate Mannose Flippase (Uterus), EC 3.1.4.48
   0.1 Dolichyl Phosphate D-Mannose, Human Uterine Homolog [cytosol] => 0.1 Dolichyl Phosphate D-Mannose, Human Uterine Homolog [endoplasmic reticulum]

210. Dolichol-Phosphate Phosphohydrolase, Human (Uterus), EC 3.1.3.51
   0.1 Dolichyl Phosphate D-Mannose, Human Uterine Homolog + 0.1 (Alpha-D-Mannosyl)4-Beta-D-Mannosyl-Diacetylchitobiosyldiphosphodolichol, Human Uterine Homolog => H+ + 0.1 Dolichyl Phosphate + 0.1 (Alpha-D-Mannosyl)5-Beta-D-Mannosyl-Diacetylchitobiosyldiphosphodolichol, Human Uterine Homolog  (endoplasmic reticulum)

211. Dolichyl-Phosphate D-Mannosyltransferase (Uterus) (arm)
   0.1 Dolichyl Phosphate D-Mannose, Human Uterine Homolog + 0.1 (Alpha-D-Mannosyl)5-Beta-D-Mannosyl-Diacetylchitobiosyldiphosphodolichol, Human Uterine Homolog => pmet_DOLPMT_U  (endoplasmic reticulum)
   Genes: DPM1 or DPM2 or DPM3

212. Dolichyl-Phosphate D-Mannosyltransferase (Uterus) (No1)
   95.7854 prot_O60762 [extracellular] + pmet_DOLPMT_U [endoplasmic reticulum] => H+ [endoplasmic reticulum] + 0.1 Dolichyl Phosphate [endoplasmic reticulum] + 0.1 (Alpha-D-Mannosyl)6-Beta-D-Mannosyl-Diacetylchitobiosyldiphosphodolichol, Human Uterine Homolog [endoplasmic reticulum]
   Genes: DPM1

213. Dolichyl-Phosphate-Mannose-Glycolipid Alpha-Mannosyltransferase (Uterus) (No1)
   0.1 Dolichyl Phosphate D-Mannose, Human Uterine Homolog [endoplasmic reticulum] + 0.1 (Alpha-D-Mannosyl)6-Beta-D-Mannosyl-Diacetylchitobiosyldiphosphodolichol, Human Uterine Homolog [endoplasmic reticulum] + 5.0875e-08 prot_Q92685 [extracellular] => H+ [endoplasmic reticulum] + 0.1 Dolichyl Phosphate [endoplasmic reticulum] + 0.1 (Alpha-D-Mannosyl)7-Beta-D-Mannosyl-Diacetylchitobiosyldiphosphodolichol, Human Uterine Homolog [endoplasmic reticulum]
   Genes: ALG3

214. Dolichyl-Phosphate-Mannose-Glycolipid Alpha-Mannosyltransferase (Uterus), EC 2.4.1.130
   0.1 Dolichyl Phosphate D-Mannose, Human Uterine Homolog + 0.1 (Alpha-D-Mannosyl)7-Beta-D-Mannosyl-Diacetylchitobiosyldiphosphodolichol, Human Uterine Homolog => H+ + 0.1 Dolichyl Phosphate + 0.1 (Alpha-D-Mannosyl)8-Beta-D-Mannosyl-Diacetylchitobiosyldiphosphodolichol, Human Uterine Homolog  (endoplasmic reticulum)

215. Dolichol Phosphate Flippase (Uterus)
   0.1 Dolichyl Beta-D-Glucosyl Phosphate, Human Uterine Homolog + 0.1 (Alpha-D-Mannosyl)8-Beta-D-Mannosyl-Diacetylchitobiosyldiphosphodolichol, Human Uterine Homolog => H+ + 0.1 Dolichyl Phosphate + 0.1 Alpha-D-Glucosyl-(Alpha-D-Mannosyl)8-Beta-D-Mannosyl-Diacetylchitobiosyldiphosphodolichol, Human Uterine Homolog  (endoplasmic reticulum)

216. Dolichyl-Phosphate-Glucose-Glycolipid Alpha-Glucosyltransferase (Uterus) (No1)
   0.1 Dolichyl Beta-D-Glucosyl Phosphate, Human Uterine Homolog [endoplasmic reticulum] + 0.1 Alpha-D-Glucosyl-(Alpha-D-Mannosyl)8-Beta-D-Mannosyl-Diacetylchitobiosyldiphosphodolichol, Human Uterine Homolog [endoplasmic reticulum] + 5.0875e-08 prot_Q9Y672 [extracellular] => H+ [endoplasmic reticulum] + 0.1 Dolichyl Phosphate [endoplasmic reticulum] + 0.1 (Alpha-D-Glucosyl)2-(Alpha-D-Mannosyl)8-Beta-D-Mannosyl-Diacetylchitobiosyldiphosphodolichol, Human Uterine Homolog [endoplasmic reticulum]
   Genes: ALG6

217. Dolichyl-Phosphate-Glucose-Glycolipid Alpha-Glucosyltransferase (Uterus) (No1)
   0.1 Dolichyl Beta-D-Glucosyl Phosphate, Human Uterine Homolog [endoplasmic reticulum] + 0.1 (Alpha-D-Glucosyl)2-(Alpha-D-Mannosyl)8-Beta-D-Mannosyl-Diacetylchitobiosyldiphosphodolichol, Human Uterine Homolog [endoplasmic reticulum] + 5.0875e-08 prot_Q9BVK2 [extracellular] => H+ [endoplasmic reticulum] + 0.1 Dolichyl Phosphate [endoplasmic reticulum] + 0.1 (Alpha-D-Glucosyl)3-(Alpha-D-Mannosyl)8-Beta-D-Mannosyl-Diacetylchitobiosyldiphosphodolichol, Human Uterine Homolog [endoplasmic reticulum]
   Genes: ALG8

218. Dolichyl-Phosphate D-Mannosyltransferase (Uterus) (No2)
   95.7854 prot_O94777 [extracellular] + pmet_DOLPMT_U [endoplasmic reticulum] => H+ [endoplasmic reticulum] + 0.1 Dolichyl Phosphate [endoplasmic reticulum] + 0.1 (Alpha-D-Mannosyl)6-Beta-D-Mannosyl-Diacetylchitobiosyldiphosphodolichol, Human Uterine Homolog [endoplasmic reticulum]
   Genes: DPM2

219. Dolichyl-Phosphate D-Mannosyltransferase (Uterus) (No3)
   95.7854 prot_Q9P2X0 [extracellular] + pmet_DOLPMT_U [endoplasmic reticulum] => H+ [endoplasmic reticulum] + 0.1 Dolichyl Phosphate [endoplasmic reticulum] + 0.1 (Alpha-D-Mannosyl)6-Beta-D-Mannosyl-Diacetylchitobiosyldiphosphodolichol, Human Uterine Homolog [endoplasmic reticulum]
   Genes: DPM3

220. UDP-GlcNac:Dolichol-Phosphate GlcNac Phosphotransferase (Uterus) (No1)
   UDP-N-acetylglucosamine [cytosol] + 0.1 Dolichyl Phosphate [cytosol] + 0.00017921 prot_Q9H3H5 [extracellular] => UMP [cytosol] + 0.1 N-Acetyl-D-Glucosaminyldiphosphodolichol, Human Uterine Homolog [cytosol]
   Genes: DPAGT1

221. UDP-GlcNac:N-Acetyl-D-Glucosaminyl Diphosphodolichol N-Acetyl-D-Glucosaminyltransferase (Uterus), EC 2.4.1.141
   UDP-N-acetylglucosamine + 0.1 N-Acetyl-D-Glucosaminyldiphosphodolichol, Human Uterine Homolog => H+ + UDP + 0.1 N,N-Diacetylchitobiosyldiphosphodolichol, Human Uterine Homolog  (cytosol)

222. GDPmannose:Chitobiosyldiphosphodolichol Beta-D-Mannosyltransferase (Uterus) (No1)
   GDP-mannose [cytosol] + 0.1 N,N-Diacetylchitobiosyldiphosphodolichol, Human Uterine Homolog [cytosol] + 95.7854 prot_Q9BT22 [extracellular] => GDP [cytosol] + H+ [cytosol] + 0.1 Beta-D-Mannosyldiacetylchitobiosyldiphosphodolichol, Human Uterine Homolog [cytosol]
   Genes: ALG1

223. Glycolipid 1, 3-Alpha-D-Mannosyltransferase (Uterus) (No1)
   GDP-mannose [cytosol] + 0.1 Beta-D-Mannosyldiacetylchitobiosyldiphosphodolichol, Human Uterine Homolog [cytosol] + 95.7854 prot_Q9H553 [extracellular] => GDP [cytosol] + H+ [cytosol] + 0.1 Alpha-D-Mannosyl-Beta-D-Mannosyl-Diacylchitobiosyldiphosphodolichol, Human Uterine Homolog [cytosol]
   Genes: ALG2

224. Glycolipid 1, 6-Alpha-D-Mannosyltransferase (Uterus), EC 2.4.1.38
   GDP-mannose + 0.1 Alpha-D-Mannosyl-Beta-D-Mannosyl-Diacylchitobiosyldiphosphodolichol, Human Uterine Homolog => GDP + H+ + 0.1 (Alpha-D-Mannosyl)2-Beta-D-Mannosyl-Diacetylchitobiosyldiphosphodolichol, Human Uterine Homolog  (cytosol)

225. Glycolipid 1, 2-Alpha-D-Mannosyltransferase (Uterus), EC 2.4.1.131
   GDP-mannose + 0.1 (Alpha-D-Mannosyl)2-Beta-D-Mannosyl-Diacetylchitobiosyldiphosphodolichol, Human Uterine Homolog => GDP + H+ + 0.1 (Alpha-D-Mannosyl)3-Beta-D-Mannosyl-Diacetylchitodiphosphodolichol, Human Uterine Homolog  (cytosol)

226. Glycolipid 1, 2-Alpha-D-Mannosyltransferase (Uterus), EC 2.4.1.131
   GDP-mannose + 0.1 (Alpha-D-Mannosyl)3-Beta-D-Mannosyl-Diacetylchitodiphosphodolichol, Human Uterine Homolog => GDP + H+ + 0.1 (Alpha-D-Mannosyl)4-Beta-D-Mannosyl-Diacetylchitobiosyldiphosphodolichol, Human Uterine Homolog  (cytosol)

227. Transport of (Alpha-D-Mannosyl)4-Beta-D-Mannosyl-Diacetylchitobiosyldiphosphodolichol Flippase
   (Alpha-D-Mannosyl)4-Beta-D-Mannosyl-Diacetylchitobiosyldiphosphodolichol, Human Uterine Homolog [cytosol] => (Alpha-D-Mannosyl)4-Beta-D-Mannosyl-Diacetylchitobiosyldiphosphodolichol, Human Uterine Homolog [endoplasmic reticulum]

228. UDPglucose:Dolichyl-Phosphate Beta-D-Glucosyltransferase (Uterus) (No1)
   UDP-glucose [cytosol] + 0.1 Dolichyl Phosphate [cytosol] + 3.858e-06 prot_Q9Y673 [extracellular] => UDP [cytosol] + 0.1 Dolichyl Beta-D-Glucosyl Phosphate, Human Uterine Homolog [cytosol]
   Genes: ALG5

229. Dolichyl Beta-D-Glucosyl Phosphate Flippase (Uterus)
   0.1 Dolichyl Beta-D-Glucosyl Phosphate, Human Uterine Homolog [cytosol] => 0.1 Dolichyl Beta-D-Glucosyl Phosphate, Human Uterine Homolog [endoplasmic reticulum]

230. Dolichol Diffusion, Human (Uterus) (reversible), EC 3.6.1.43
   0.1 Dolichol, Human Uterine Homolog [cytosol] => 0.1 Dolichol, Human Uterine Homolog [endoplasmic reticulum]

231. (arm)
   PPi + trans,trans,cis-geranyl-geranyl-pp => pmet_HMR_1532  (cytosol)
   Genes: GGPS1 or FDPS

232. (No1)
   pmet_HMR_1532 [cytosol] + 2.8935e-08 prot_O95749 [extracellular] => dimethylallyl-PP [cytosol] + farnesyl-PP [cytosol]
   Genes: GGPS1

233. (reversible) (arm)
   dimethylallyl-PP + farnesyl-PP => pmet_HMR_1532_REV  (cytosol)
   Genes: GGPS1 or FDPS

234. (reversible) (No1)
   2.8935e-08 prot_O95749 [extracellular] + pmet_HMR_1532_REV [cytosol] => PPi [cytosol] + trans,trans,cis-geranyl-geranyl-pp [cytosol]
   Genes: GGPS1

235. (No1)
   isopentenyl-pPP [cytosol] + 17.6 trans,trans,cis-geranyl-geranyl-pp [cytosol] + 2.8935e-08 prot_Q86SQ9 [extracellular] => 0.1 dehydrodolichol-diphosphate [cytosol] + 17.6 PPi [cytosol]
   Genes: DHDDS

236. (reversible) (No2)
   0.00024428 prot_P14324 [extracellular] + pmet_HMR_1532_REV [cytosol] => PPi [cytosol] + trans,trans,cis-geranyl-geranyl-pp [cytosol]
   Genes: FDPS

237. (No2)
   pmet_HMR_1532 [cytosol] + 0.00024428 prot_P14324 [extracellular] => dimethylallyl-PP [cytosol] + farnesyl-PP [cytosol]
   Genes: FDPS